Pathway: Sulfur cycle - Yersinia enterocolitica subsp. enterocolitica 8081 (serotype 0:8)
KEGG pathway yen01320
Organism: Yersinia enterocolitica subsp. enterocolitica 8081 (serotype 0:8) (Prokaryotes > Bacteria > Enterobacteria > Yersinia)
The steps and any description are KEGG's general ones. This genome's genes are matched to them by orthology.
Class: Pathway map

Assimilatory sulfate reduction, sulfate => H2S (module M00176, complete in this genome)
(1) Sulfate => Adenylyl sulfate. ATP + Sulfate <=> Diphosphate + Adenylyl sulfate (R00529, EC 2.7.7.4). Catalysed by sulfate adenylyltransferase subunit 1: cysN (YE0763); sulfate adenylyltransferase subunit 2: cysD (YE0762).
(2) Adenylyl sulfate => 3'-Phosphoadenylyl sulfate. ATP + Adenylyl sulfate <=> ADP + 3'-Phosphoadenylyl sulfate (R00509, EC 2.7.1.25). Catalysed by adenylylsulfate kinase: cysC (YE0764).
(3) 3'-Phosphoadenylyl sulfate => Sulfite. Thioredoxin + 3'-Phosphoadenylyl sulfate <=> Thioredoxin disulfide + Sulfite + Adenosine 3',5'-bisphosphate (R02021, EC 1.8.4.8). Catalysed by phosphoadenosine phosphosulfate reductase: cysH (YE0757).
(4) Sulfite => Hydrogen sulfide. Hydrogen sulfide + 3 NADP+ + 3 H2O <=> Sulfite + 3 NADPH + 3 H+ (R00858, EC 1.8.1.2). Catalysed by sulfite reductase (NADPH) flavoprotein alpha-component: cysJ (YE0755); sulfite reductase (NADPH) hemoprotein beta-component: cysI (YE0756).

Further reactions
- Hydrogen sulfide => L-Cysteine. O-Acetyl-L-serine + Hydrogen sulfide <=> L-Cysteine + Acetate (R00897, EC 2.5.1.47). Catalysed by cysteine synthase: cysK (YE1208), YE3124.
- Links Tetrathionate and Thiosulfate. Tetrathionate + 2 e- <=> 2 Thiosulfate (R10150). Catalysed by tetrathionate reductase subunit A: ttrA (YE1617); tetrathionate reductase subunit B: ttrB (YE1615); tetrathionate reductase subunit C: ttrC (YE1616).

Modules complete in this genome
- Cysteine biosynthesis, serine => cysteine (M00021)
- Assimilatory sulfate reduction, sulfate => H2S (M00176)
